# Aminoacyl-tRNA biosynthesis - Leptospira interrogans serovar Lai IPAV
KEGG pathway lie00970
Organism: Leptospira interrogans serovar Lai IPAV (Prokaryotes > Bacteria > Spirochaetota > Leptospira)
Genes are placed on KEGG's reference pathway by orthology. The organism may not use every step.
Class: Genetic Information Processing > Translation

## Reactions
L-Asparaginyl-tRNA(Asn) => L-Aspartyl-tRNA(Asn). L-Asparaginyl-tRNA(Asn) + L-Glutamate + Orthophosphate + ADP <=> L-Aspartyl-tRNA(Asn) + L-Glutamine + ATP + H2O (R04212, EC 6.3.5.6). Catalysed by aspartyl-tRNA(Asn)/glutamyl-tRNA(Gln) amidotransferase subunit A: gatA (LIF_A2052); aspartyl-tRNA(Asn)/glutamyl-tRNA(Gln) amidotransferase subunit B: gatB (LIF_A0220); aspartyl-tRNA(Asn)/glutamyl-tRNA(Gln) amidotransferase subunit C: gatC (LIF_A2053).
Glutaminyl-tRNA => L-Glutamyl-tRNA(Gln). Glutaminyl-tRNA + L-Glutamate + Orthophosphate + ADP <=> L-Glutamyl-tRNA(Gln) + L-Glutamine + ATP + H2O (R03905, EC 6.3.5.7). Catalysed by aspartyl-tRNA(Asn)/glutamyl-tRNA(Gln) amidotransferase subunit A: gatA; aspartyl-tRNA(Asn)/glutamyl-tRNA(Gln) amidotransferase subunit B: gatB; aspartyl-tRNA(Asn)/glutamyl-tRNA(Gln) amidotransferase subunit C: gatC.

## Other genes on the map
LIF_A1998: tRNA-Ala [K14218]
LIF_A2704: tRNA-Ala [K14218]
LIF_A0082: tRNA-Arg [K14219]
LIF_A0261: tRNA-Arg [K14219]
LIF_A0656: tRNA-Arg [K14219]
LIF_A3099: tRNA-Arg [K14219]
LIF_A1927: tRNA-Asn [K14220]
LIF_A1617: tRNA-Asp [K14221]
LIF_A1690: tRNA-Cys [K14222]
LIF_A3060: tRNA-Gln [K14223]
LIF_A0899: tRNA-Glu [K14224]
LIF_A2096: tRNA-Gly [K14225]
LIF_A3452: tRNA-Gly [K14225]
LIF_A3100: tRNA-His [K14226]
LIF_A2705: tRNA-Ile [K14227]
LIF_A0111: tRNA-Leu [K14228]
LIF_A0872: tRNA-Leu [K14228]
LIF_A1615: tRNA-Leu [K14228]
LIF_A1691: tRNA-Leu [K14228]
LIF_A2301: tRNA-Leu [K14228]
LIF_A0900: tRNA-Lys [K14229]
LIF_A1056: tRNA-Met [K14230]
LIF_A1190: tRNA-Met [K14230]
LIF_A1565: tRNA-Met [K14230]
LIF_A0918: tRNA-Phe [K14231]
LIF_A0343: tRNA-Pro [K14232]
LIF_A3098: tRNA-Pro [K14232]
LIF_A0085: tRNA-Ser [K14233]
LIF_A0086: tRNA-Ser [K14233]
LIF_A3459: tRNA-Ser [K14233]
LIF_A2593: tRNA-Thr [K14234]
LIF_A2748: tRNA-Thr [K14234]
LIF_A3230: tRNA-Thr [K14234]
LIF_A2747: tRNA-Trp [K14235]
LIF_A2594: tRNA-Tyr [K14236]
LIF_A3041: tRNA-Val [K14237]
LIF_A3125: tRNA-Val [K14237]
